workspaceWorkingMsiModel25Aug (franciscozorrilla/Chalmers-iGEM2018): Butanoate metabolism
Organism: an organism or community that the file does not name
8 reactions and 9 genes.

1. (R,R)-butanediol dehydrogenase, EC 1.1.1.4
   (R,R)-2,3-butanediol + NAD ⇌ (R)-acetoin + H+ + NADH  (system)
   Genes: KQC45700.1 or KQC45701.1
   Note: Reaction included by getModelFromHomology

2. 2-aceto-2-hydroxybutanoate synthase, EC 2.2.1.6
   2-oxobutanoate + H+ + pyruvate → (S)-2-acetyl-2-hydroxybutanoate + carbon dioxide  (system)
   Genes: KQC41862.1 or (KQC45275.1 and KQC41862.1)
   Note: Reaction included by getModelFromHomology

3. acetolactate synthase, EC 2.2.1.6
   H+ + 2 pyruvate → 2-acetyllactic acid + carbon dioxide  (system)
   Genes: KQC41862.1 or (KQC45275.1 and KQC41862.1)
   Note: Reaction included by getModelFromHomology

4. acetyl-CoA C-acetyltransferase, EC 2.3.1.9
   2 acetyl-CoA → acetoacetyl-CoA + coenzyme A  (system)
   Genes: KQC40596.1
   Note: Reaction included by getModelFromHomology

5. hydroxymethylglutaryl CoA synthase, EC 2.3.3.10
   acetoacetyl-CoA + acetyl-CoA + H2O → 3-hydroxy-3-methylglutaryl-CoA + coenzyme A + H+  (system)
   Genes: KQC41654.1
   Note: Reaction included by getModelFromHomology

6. 4-aminobutyrate transaminase, EC 2.6.1.19
   2-oxoglutarate + gamma-aminobutyrate → L-glutamate + succinic semialdehyde  (system)
   Genes: KQC43862.1
   Note: Reaction included by getModelFromHomology

7. glutamate decarboxylase, EC 4.1.1.15
   H+ + L-glutamate → carbon dioxide + gamma-aminobutyrate  (system)
   Genes: KQC41998.1
   Note: Reaction included by getModelFromHomology

8. succinate-semialdehyde dehydrogenase (NADP), EC 1.2.1.16
   H2O + NADP(+) + succinic semialdehyde → 2 H+ + NADPH + succinate  (system)
   Genes: KQC45425.1
   Note: Reaction included by getModelFromHomology

Genes: KQC45700.1, KQC45701.1, KQC41862.1, KQC45275.1, KQC43862.1, KQC40596.1, KQC41998.1, KQC41654.1, KQC45425.1